KBase model GCF_000183405.1: Pyruvate metabolism
Organism: Calditerrivibrio nitroreducens DSM 19672
5 reactions and 6 genes.
The model file names no subsystems; reactions are grouped by the subsystem or pathway that their identifiers have in BiGG, VMH, KEGG or MetaCyc, so a group may be only a fragment of its pathway.

1. Acetyl phosphate phosphohydrolase, EC 3.6.1.7
   H2O + Acetylphosphate -> Phosphate + Acetate + H+  (cytosol)
   Genes: CALNI_RS01410

2. (S)-Malate:NADP+ oxidoreductase(oxaloacetate-decarboxylating), EC 1.1.1.40
   NADP + L-Malate -> NADPH + CO2 + Pyruvate  (cytosol)
   Genes: CALNI_RS03660 and CALNI_RS05115

3. ATP:pyruvate,water phosphotransferase, EC 2.7.9.2
   H2O + ATP + Pyruvate -> Phosphate + AMP + Phosphoenolpyruvate + 3 H+  (cytosol)
   Genes: CALNI_RS10070

4. ATP:pyruvate,phosphate phosphotransferase, EC 2.7.9.1
   ATP + Phosphate + Pyruvate <-> PPi + AMP + Phosphoenolpyruvate + 2 H+  (cytosol)
   Genes: CALNI_RS10405

5. (R)-S-Lactoylglutathione hydrolase, EC 3.1.2.6
   H2O + (R)-S-Lactoylglutathione -> GSH + H+ + D-Lactate  (cytosol)
   Genes: CALNI_RS06025